UDP-N-acetylmuramoyl-pentapeptide biosynthesis I (meso-diaminopimelate containing) in an organism or community that the file does not name
Subsystem of Rectum.out.p_ctg.gfa.seq.fa.len.circular.fa.143 (ParkinsonLab/ChickenGIT_modeling), a genome-scale metabolic model of an organism or community that the file does not name. It holds 9 reactions and 8 genes.

1. Phosphoenolpyruvate:UDP-N-acetyl-D-glucosamine 1-carboxyvinyl-transferase, EC 2.5.1.7
   Phosphoenolpyruvate + UDP-N-acetylglucosamine -> Phosphate + UDP-N-acetylglucosamine enolpyruvate  (cytosol)
   Genes: Rectum_out_p_ctg_gfa_seq_fa_len_circular_1512932_1511679
   KEGG R00660; MetaNetX MNXR105032

2. UDP-N-acetylmuramate:NADP+ oxidoreductase, EC 1.3.1.98, 1.1.1.158
   H+ + NADH + UDP-N-acetylglucosamine enolpyruvate -> NAD + UDP-MurNAc  (cytosol)
   Genes: Rectum_out_p_ctg_gfa_seq_fa_len_circular_606731_607696
   MetaNetX MNXR108012

3. UDP-N-acetylmuramate:L-alanine ligase (ADP-forming), EC 6.3.2.8
   ATP + L-Alanine + UDP-MurNAc -> Phosphate + H+ + ADP + UDP-N-acetylmuramoyl-L-alanine  (cytosol)
   Genes: Rectum_out_p_ctg_gfa_seq_fa_len_circular_374957_373605
   MetaNetX MNXR105039

4. UDP-N-acetylmuramoyl-L-alanine:D-glutamate ligase(ADP-forming), EC 6.3.2.9
   ATP + D-Glutamate + UDP-N-acetylmuramoyl-L-alanine -> Phosphate + H+ + ADP + UDP-N-acetylmuramoyl-L-alanyl-D-glutamate  (cytosol)
   Genes: Rectum_out_p_ctg_gfa_seq_fa_len_circular_754312_752933
   KEGG R02783; MetaNetX MNXR105038

5. UDP-N-acetylmuramoyl-L-alanyl-D-glutamate:(L)-meso-2,6-diaminoheptanedioate gamma-ligase (ADP-forming), EC 6.3.2.13
   ATP + meso-2,6-Diaminopimelate + UDP-N-acetylmuramoyl-L-alanyl-D-glutamate -> Phosphate + H+ + ADP + UDP-N-acetylmuramoyl-L-alanyl-D-gamma-glutamyl-meso-2-6-diaminopimelate  (cytosol)
   Genes: Rectum_out_p_ctg_gfa_seq_fa_len_circular_1227509_1226058 or Rectum_out_p_ctg_gfa_seq_fa_len_circular_160903_162342
   KEGG R02788; MetaNetX MNXR107722

6. UDP-N-acetylmuramoyl-L-alanyl-D-glutamyl-meso-2,6-diaminoheptanedioate:D-alanyl-D-alanine ligase(ADP-forming), EC 6.3.2.10
   ATP + Ala-Ala + UDP-N-acetylmuramoyl-L-alanyl-D-gamma-glutamyl-meso-2-6-diaminopimelate -> Phosphate + H+ + ADP + UDP-N-acetylmuramoyl-L-alanyl-D-glutamyl-6-carboxy-L-lysyl-D-alanyl- D-alanine  (cytosol)
   Genes: Rectum_out_p_ctg_gfa_seq_fa_len_circular_2537_3745
   KEGG R04617; MetaNetX MNXR109004

7. UDP-N-acetylmuramate:NADP+ oxidoreductase, EC 1.3.1.98, 1.1.1.158
   H+ + NADPH + UDP-N-acetylglucosamine enolpyruvate -> NADP + UDP-MurNAc  (cytosol)
   Genes: Rectum_out_p_ctg_gfa_seq_fa_len_circular_606731_607696
   MetaNetX MNXR105041

8. D-AlanineD-Alanine ligase (ADP-forming), EC 6.3.2.4
   ATP + 2 D-Alanine -> Phosphate + H+ + ADP + Ala-Ala  (cytosol)
   Genes: Rectum_out_p_ctg_gfa_seq_fa_len_circular_3991_5046
   KEGG R01150; MetaNetX MNXR95678

9. UDP-N-acetylmuramoyl-L-alanyl-D-glutamyl-L-lysine:alanyl-D-alanine ligase (ADP-forming), EC 6.3.2.10
   ATP + Ala-Ala + UDP-N-acetylmuramoyl-L-alanyl-D-glutamyl-L-lysine -> Phosphate + H+ + ADP + UDP-N-acetylmuramoyl-L-alanyl-D-glutamyl-L-lysyl-D-alanyl-D-alanine  (cytosol)
   Genes: Rectum_out_p_ctg_gfa_seq_fa_len_circular_2537_3745

Genes: Rectum_out_p_ctg_gfa_seq_fa_len_circular_1512932_1511679, Rectum_out_p_ctg_gfa_seq_fa_len_circular_3991_5046, Rectum_out_p_ctg_gfa_seq_fa_len_circular_754312_752933, Rectum_out_p_ctg_gfa_seq_fa_len_circular_1227509_1226058, Rectum_out_p_ctg_gfa_seq_fa_len_circular_160903_162342, Rectum_out_p_ctg_gfa_seq_fa_len_circular_606731_607696, Rectum_out_p_ctg_gfa_seq_fa_len_circular_374957_373605, Rectum_out_p_ctg_gfa_seq_fa_len_circular_2537_3745